AGORA2 Helicobacter pylori UM299: Reactions with no subsystem
Organism: Helicobacter pylori UM299
1 reaction.

1. bio1
   0.0030965 10-Formyltetrahydrofolate + 0.0030965 2-Demethylmenaquinone 8 + 0.0030965 5-Methyltetrahydrofolate + 0.0030965 acyl carrier protein + 0.025011 Peptidoglycan polymer (n subunits) + 0.0030965 Adenosylcobalamin + 0.42793 L-alanine + 0.0030965 S-Adenosyl-L-methionine + 0.2467 L-arginine + 0.20083 L-asparagine + 0.20083 L-aspartate + 40.1102 ATP + 0.0030965 calcium(2+) + 0.0030965 Chloride + 0.010648 cardiolipin (tetraoctadecanoyl, n-C18:0) + 0.010648 cardiolipin (14-methyl-hexadecanoyl, anteiso-C17) + 0.010648 cardiolipin (15-methyl-hexadecanoyl, iso-C17) + 0.0030965 CoA + 0.0030965 Co2+ + 0.025011 core oligosaccharide lipid A + 0.084104 CTP + 0.0030965 Cu2+ + 0.076147 L-cysteine + 0.019612 dATP + 0.012434 dCTP + 0.012434 dGTP + DNA replication + 0.02504 dTDP-L-rhamnose + 0.019612 dTTP + 0.0030965 FAD + 0.0030965 Fe2+ + 0.0030965 Fe3+ + 0.21909 L-glutamine + 0.21909 L-glutamate + 0.50987 Glycine + 0.0030965 Reduced glutathione + 0.13541 GTP + 35.5403 H2O + 0.079264 L-histidine + 0.2418 L-isoleucine + 0.0030965 potassium + 0.02504 KDO(2)-lipid IV(A) with laurate + 0.37539 L-leucine + 0.28544 L-lysine + 0.1278 L-methionine + 0.0030965 magnesium + 0.0030965 Mn2+ + 0.0030965 Menaquinone 8 + 0.0030965 NAD+ + 0.0030965 NADP+ + 0.010648 phosphatidylethanolamine (dioctadecanoyl, n-C18:0) + 0.010648 Phosphatidylethanolamine (14-methyl-hexadecanoyl, anteiso-C17) + 0.010648 Phosphatidylethanolamine (15-methyl-hexadecanoyl, iso-C17) + 0.010648 Phosphatidylglycerol (dioctadecanoyl, n-C18:0) + 0.010648 Phosphatidylglycerol (14-methyl-hexadecanoyl, anteiso-C17) + 0.010648 Phosphatidylglycerol (15-methyl-hexadecanoyl, iso-C17) + 0.15452 L-phenylalanine + 0.0030965 Protoheme + 0.18435 L-proline + Protein biosynthesis + 0.0030965 Putrescine + 0.0030965 Pyridoxal 5-phosphate + 0.0030965 Ubiquinone-8 + 0.0030965 Riboflavin + RNA transcription + 0.17946 L-serine + 0.0030965 Siroheme + 0.0030965 sulfate + 0.0030965 Spermidine + 0.0030965 5,6,7,8-Tetrahydrofolate + 0.0030965 Thiamine diphosphate + 0.21107 L-threonine + 0.047202 L-tryptophan + 0.12068 L-tyrosine + 0.025011 Undecaprenyl diphosphate + 0.090832 UTP + 0.35223 L-valine + 0.0030965 Zinc → 0.025011 Peptidoglycan polymer (n-1 subunits) + 40 ADP + 0.0030965 apoprotein + Produced biomass + 0.0030965 Cobinamide + 0.0030965 5,6-Dimethylbenzimidazole + 40 H+ + 39.9969 phosphate + 0.48461 Diphosphate  (cytoplasm)